# Metabolic pathways - Shewanella sp. MR-4 (part 3 of 8)
KEGG pathway she01100
Organism: Shewanella sp. MR-4 (Prokaryotes > Bacteria > other Gammaproteobacteria > Shewanella)
Derived from the reference map by orthology, which does not show that the pathway is active here.

[Ubiquinone biosynthesis, prokaryotes, chorismate (+ polyprenyl-PP) => ubiquinol (module M00117, complete in this genome)]
Step 8: 5-Methoxy-2-methyl-3-(all-trans-polyprenyl)benzene-1,4-diol <=> 3-Demethylubiquinol. 5-Methoxy-2-methyl-3-(all-trans-polyprenyl)benzene-1,4-diol + Reduced acceptor + Oxygen <=> 3-Demethylubiquinol + Acceptor + H2O (R12067, EC 1.14.99.60). Catalysed by 3-demethoxyubiquinol 3-hydroxylase: Shewmr4_1006.
Step 9: 3-Demethylubiquinol <=> Ubiquinol. S-Adenosyl-L-methionine + 3-Demethylubiquinol <=> S-Adenosyl-L-homocysteine + Ubiquinol (R12657, EC 2.1.1.64). Catalysed by 2-polyprenyl-6-hydroxyphenyl methylase / 3-demethylubiquinone-9 3-methyltransferase: Shewmr4_1918.

[Thiamine biosynthesis, prokaryotes, AIR (+ DXP/tyrosine) => TMP/TPP (module M00127, complete in this genome)]
Step 1: Sulfur-carrier protein <=> Adenylyl-[sulfur-carrier protein]. Sulfur-carrier protein + ATP <=> Adenylyl-[sulfur-carrier protein] + Diphosphate (R07459, EC 2.7.7.73). Catalysed by sulfur carrier protein ThiS adenylyltransferase: Shewmr4_1883.
Step 2: Adenylyl-[sulfur-carrier protein] <=> Thiocarboxy-[sulfur-carrier protein]. [Enzyme]-S-sulfanylcysteine + Adenylyl-[sulfur-carrier protein] + Reduced acceptor <=> AMP + Thiocarboxy-[sulfur-carrier protein] + [Enzyme]-cysteine + Acceptor (R07461, EC 2.8.1.4). Catalysed by tRNA uracil 4-sulfurtransferase: Shewmr4_2726.
Step 3: New starting compound: L-Tyrosine <=> Iminoglycine. L-Tyrosine + S-Adenosyl-L-methionine + Reduced acceptor <=> Iminoglycine + 4-Cresol + 5'-Deoxyadenosine + L-Methionine + Acceptor (R10246, EC 4.1.99.19). Catalysed by 2-iminoacetate synthase: Shewmr4_1886, Shewmr4_3253.
Step 4: 1-Deoxy-D-xylulose 5-phosphate + Iminoglycine + Thiocarboxy-[sulfur-carrier protein] <=> 2-[(2R,5Z)-2-Carboxy-4-methylthiazol-5(2H)-ylidene]ethyl phosphate. 1-Deoxy-D-xylulose 5-phosphate + Iminoglycine + Thiocarboxy-[sulfur-carrier protein] <=> 2-[(2R,5Z)-2-Carboxy-4-methylthiazol-5(2H)-ylidene]ethyl phosphate + Sulfur-carrier protein + 2 H2O (R10247, EC 2.8.1.10). Catalysed by thiazole synthase: Shewmr4_1885.
Step 5: 2-[(2R,5Z)-2-Carboxy-4-methylthiazol-5(2H)-ylidene]ethyl phosphate <=> 2-(2-Carboxy-4-methylthiazol-5-yl)ethyl phosphate. Reaction R09977. No gene is listed for this step.
Step 6: New starting compound: Aminoimidazole ribotide <=> 4-Amino-2-methyl-5-(phosphooxymethyl)pyrimidine. Aminoimidazole ribotide + S-Adenosyl-L-methionine <=> 4-Amino-2-methyl-5-(phosphooxymethyl)pyrimidine + 5'-Deoxyadenosine + L-Methionine + Formate + CO (R03472, EC 4.1.99.17). Catalysed by phosphomethylpyrimidine synthase: Shewmr4_1881.
Step 7: 4-Amino-2-methyl-5-(phosphooxymethyl)pyrimidine <=> 4-Amino-5-hydroxymethyl-2-methylpyrimidine diphosphate. ATP + 4-Amino-2-methyl-5-(phosphooxymethyl)pyrimidine <=> ADP + 4-Amino-5-hydroxymethyl-2-methylpyrimidine diphosphate (R04509, EC 2.7.4.7). Catalysed by hydroxymethylpyrimidine kinase / phosphomethylpyrimidine kinase / thiamine-phosphate diphosphorylase: Shewmr4_1882.
Step 8: 4-Amino-5-hydroxymethyl-2-methylpyrimidine diphosphate + 2-(2-Carboxy-4-methylthiazol-5-yl)ethyl phosphate <=> Thiamin monophosphate. 4-Amino-5-hydroxymethyl-2-methylpyrimidine diphosphate + 2-(2-Carboxy-4-methylthiazol-5-yl)ethyl phosphate <=> Thiamin monophosphate + Diphosphate + CO2 (R10712, EC 2.5.1.3). Catalysed by hydroxymethylpyrimidine kinase / phosphomethylpyrimidine kinase / thiamine-phosphate diphosphorylase: Shewmr4_1882.
Step 9: Thiamin monophosphate <=> Thiamin diphosphate. ATP + Thiamin monophosphate <=> ADP + Thiamin diphosphate (R00617, EC 2.7.4.16). Catalysed by thiamine-monophosphate kinase: Shewmr4_1101.

[Deoxyribonucleotide biosynthesis, ADP/GDP/CDP/UDP => dATP/dGTP/dCTP/dUTP (module M00053, complete in this genome)]
Step 1: ADP <=> dADP. dADP + Thioredoxin disulfide + H2O <=> Thioredoxin + ADP (R02017, EC 1.17.4.1). Catalysed by ribonucleoside-diphosphate reductase alpha chain: Shewmr4_1916; ribonucleoside-diphosphate reductase beta chain: Shewmr4_1915.
Step 2: dADP <=> dATP. ATP + dADP <=> ADP + dATP (R01137, EC 2.7.4.6). Catalysed by nucleoside-diphosphate kinase: Shewmr4_1747.
Step 3: New starting compound: GDP <=> dGDP. dGDP + Thioredoxin disulfide + H2O <=> GDP + Thioredoxin (R02019, EC 1.17.4.1). Catalysed by ribonucleoside-diphosphate reductase alpha chain: Shewmr4_1916; ribonucleoside-diphosphate reductase beta chain: Shewmr4_1915.
Step 4: dGDP <=> dGTP. ATP + dGDP <=> ADP + dGTP (R01857, EC 2.7.4.6). Catalysed by nucleoside-diphosphate kinase: Shewmr4_1747.
Step 5: New starting compound: CDP <=> dCDP. dCDP + Thioredoxin disulfide + H2O <=> Thioredoxin + CDP (R02024, EC 1.17.4.1). Catalysed by ribonucleoside-diphosphate reductase alpha chain: Shewmr4_1916; ribonucleoside-diphosphate reductase beta chain: Shewmr4_1915.
Step 6: dCDP <=> dCTP. ATP + dCDP <=> ADP + dCTP (R02326, EC 2.7.4.6). Catalysed by nucleoside-diphosphate kinase: Shewmr4_1747.
Step 7: New starting compound: UDP <=> dUDP. dUDP + Thioredoxin disulfide + H2O <=> Thioredoxin + UDP (R02018, EC 1.17.4.1). Catalysed by ribonucleoside-diphosphate reductase alpha chain: Shewmr4_1916; ribonucleoside-diphosphate reductase beta chain: Shewmr4_1915.
Step 8: dUDP <=> dUTP. ATP + dUDP <=> ADP + dUTP (R02331, EC 2.7.4.6). Catalysed by nucleoside-diphosphate kinase: Shewmr4_1747.

[Gluconeogenesis, oxaloacetate => fructose-6P (module M00003, complete in this genome)]
Step 1: Oxaloacetate <=> Phosphoenolpyruvate. ATP + Oxaloacetate <=> ADP + Phosphoenolpyruvate + CO2 (R00341, EC 4.1.1.49). Catalysed by phosphoenolpyruvate carboxykinase (ATP): Shewmr4_0152.
Step 2: Phosphoenolpyruvate <=> 2-Phospho-D-glycerate. 2-Phospho-D-glycerate <=> Phosphoenolpyruvate + H2O (R00658, EC 4.2.1.11). Catalysed by enolase 1/2/3: Shewmr4_1115.
Step 3: 2-Phospho-D-glycerate <=> 3-Phospho-D-glycerate (R01518, EC 5.4.2.12). Catalysed by 2,3-bisphosphoglycerate-independent phosphoglycerate mutase: Shewmr4_0045.
Step 4: 3-Phospho-D-glycerate <=> 3-Phospho-D-glyceroyl phosphate. ATP + 3-Phospho-D-glycerate <=> ADP + 3-Phospho-D-glyceroyl phosphate (R01512, EC 2.7.2.3). Catalysed by phosphoglycerate kinase: Shewmr4_0775.
Step 5: 3-Phospho-D-glyceroyl phosphate <=> D-Glyceraldehyde 3-phosphate. D-Glyceraldehyde 3-phosphate + Orthophosphate + NAD+ <=> 3-Phospho-D-glyceroyl phosphate + NADH + H+ (R01061, EC 1.2.1.12). Catalysed by glyceraldehyde 3-phosphate dehydrogenase (phosphorylating): Shewmr4_2021, Shewmr4_2023.
Step 6: D-Glyceraldehyde 3-phosphate <=> Glycerone phosphate (R01015, EC 5.3.1.1). Catalysed by triosephosphate isomerase (TIM): Shewmr4_1022.
Step 7: Glycerone phosphate + D-Glyceraldehyde 3-phosphate <=> D-Fructose 1,6-bisphosphate. D-Fructose 1,6-bisphosphate <=> Glycerone phosphate + D-Glyceraldehyde 3-phosphate (R01068, EC 4.1.2.13). Catalysed by fructose-bisphosphate aldolase, class II: Shewmr4_0776.
Step 8: D-Fructose 1,6-bisphosphate <=> D-Fructose 6-phosphate. D-Fructose 1,6-bisphosphate + H2O <=> D-Fructose 6-phosphate + Orthophosphate (R00762, EC 3.1.3.11). Catalysed by fructose-1,6-bisphosphatase I: Shewmr4_0649.

[Ubiquinone biosynthesis, O2-independent, prokaryotes, chorismate (+ polyprenyl-PP) => ubiquinol (module M00989, complete in this genome)]
Step 1: Chorismate <=> 4-Hydroxybenzoate. Reaction R01302 (Shewmr4_0126), as in step 1 of module M00117.
Step 2: 4-Hydroxybenzoate + all-trans-Polyprenyl diphosphate <=> 4-Hydroxy-3-polyprenylbenzoate. Reaction R05000 (Shewmr4_0474), as in step 2 of module M00117.
Step 3: 4-Hydroxy-3-polyprenylbenzoate <=> 2-Polyprenylphenol. Reaction R04985 (Shewmr4_0506, Shewmr4_3146), as in step 3 of module M00117.
Step 4: 2-Polyprenylphenol <=> 2-Polyprenyl-6-hydroxyphenol. 2-Polyprenylphenol + Prephenate + Acceptor <=> 2-Polyprenyl-6-hydroxyphenol + Phenylpyruvate + CO2 + Reduced acceptor (R13439, EC 1.97.1.15). Catalysed by 2-(all-trans-polyprenyl)phenol 6-hydroxylase (prephenate) UbiU: Shewmr4_1061; 2-(all-trans-polyprenyl)phenol 6-hydroxylase (prephenate) UbiV: Shewmr4_1060.
Step 5: 2-Polyprenyl-6-hydroxyphenol <=> 2-Polyprenyl-6-methoxyphenol. Reaction R08769 (Shewmr4_1918), as in step 5 of module M00117.
Step 6: 2-Polyprenyl-6-methoxyphenol <=> 2-Methoxy-6-all-trans-polyprenyl-1,4-benzoquinol. 2-Polyprenyl-6-methoxyphenol + Prephenate + Acceptor <=> 2-Methoxy-6-all-trans-polyprenyl-1,4-benzoquinol + Phenylpyruvate + CO2 + Reduced acceptor (R13440, EC 1.97.1.15). Catalysed by 2-(all-trans-polyprenyl)phenol 6-hydroxylase (prephenate) UbiU: Shewmr4_1061; 2-(all-trans-polyprenyl)phenol 6-hydroxylase (prephenate) UbiV: Shewmr4_1060.
Step 7: 2-Methoxy-6-all-trans-polyprenyl-1,4-benzoquinol <=> 5-Methoxy-2-methyl-3-(all-trans-polyprenyl)benzene-1,4-diol. Reaction R09737 (Shewmr4_3551), as in step 7 of module M00117.
Step 8: 5-Methoxy-2-methyl-3-(all-trans-polyprenyl)benzene-1,4-diol <=> 3-Demethylubiquinol. 5-Methoxy-2-methyl-3-(all-trans-polyprenyl)benzene-1,4-diol + Prephenate + Acceptor <=> 3-Demethylubiquinol + Phenylpyruvate + CO2 + Reduced acceptor (R13441, EC 1.97.1.15). Catalysed by 2-(all-trans-polyprenyl)phenol 6-hydroxylase (prephenate) UbiU: Shewmr4_1061; 2-(all-trans-polyprenyl)phenol 6-hydroxylase (prephenate) UbiV: Shewmr4_1060.
Step 9: 3-Demethylubiquinol <=> Ubiquinol. Reaction R12657 (Shewmr4_1918), as in step 9 of module M00117.

[Methylcitrate cycle (module M00982, complete in this genome)]
Step 1: Oxaloacetate + Propanoyl-CoA <=> 2-Methylcitrate. 2-Methylcitrate + CoA <=> Propanoyl-CoA + Oxaloacetate + H2O (R00931, EC 2.3.3.5). Catalysed by 2-methylcitrate synthase: Shewmr4_3630.
Step 2: 2-Methylcitrate <=> 2-Methyl-trans-aconitate. 2-Methylcitrate <=> 2-Methyl-trans-aconitate + H2O (R11263, EC 4.2.1.117). Catalysed by 2-methylcitrate dehydratase (2-methyl-trans-aconitate forming): Shewmr4_3631.
Step 3: 2-Methyl-trans-aconitate <=> (Z)-But-2-ene-1,2,3-tricarboxylate (R11264, EC 5.3.3.-). Catalysed by 2-methylaconitate isomerase: Shewmr4_3632.
Step 4: (Z)-But-2-ene-1,2,3-tricarboxylate <=> (2S,3R)-3-Hydroxybutane-1,2,3-tricarboxylate. (2S,3R)-3-Hydroxybutane-1,2,3-tricarboxylate <=> (Z)-But-2-ene-1,2,3-tricarboxylate + H2O (R04425, EC 4.2.1.99). Catalysed by aconitate hydratase 2 / 2-methylisocitrate dehydratase: Shewmr4_0437.
Step 5: (2S,3R)-3-Hydroxybutane-1,2,3-tricarboxylate <=> Succinate. (2S,3R)-3-Hydroxybutane-1,2,3-tricarboxylate <=> Pyruvate + Succinate (R00409, EC 4.1.3.30). Catalysed by isocitrate/methylisocitrate lyase: Shewmr4_2766; methylisocitrate lyase: Shewmr4_3629.
Step 6: Succinate <=> Fumarate. Reaction R02164 (Shewmr4_0404, Shewmr4_1633, Shewmr4_1634, Shewmr4_1631, Shewmr4_1632, Shewmr4_0405, Shewmr4_0402, Shewmr4_0403), as in step 8 of module M00009.
Step 7: Fumarate <=> (S)-Malate. Reaction R01082 (Shewmr4_2124), as in step 9 of module M00009.
Step 8: (S)-Malate <=> Oxaloacetate. Reaction R00342 (Shewmr4_3339), as in step 10 of module M00009.

[Shikimate pathway, phosphoenolpyruvate + erythrose-4P => chorismate (module M00022, complete in this genome)]
Step 1: Phosphoenolpyruvate + D-Erythrose 4-phosphate <=> 2-Dehydro-3-deoxy-D-arabino-heptonate 7-phosphate. Phosphoenolpyruvate + D-Erythrose 4-phosphate + H2O <=> 2-Dehydro-3-deoxy-D-arabino-heptonate 7-phosphate + Orthophosphate (R01826, EC 2.5.1.54). Catalysed by 3-deoxy-7-phosphoheptulonate synthase: Shewmr4_1590, Shewmr4_2834, Shewmr4_3358.
Step 2: 2-Dehydro-3-deoxy-D-arabino-heptonate 7-phosphate <=> 3-Dehydroquinate. 2-Dehydro-3-deoxy-D-arabino-heptonate 7-phosphate <=> 3-Dehydroquinate + Orthophosphate (R03083, EC 4.2.3.4). Catalysed by 3-dehydroquinate synthase: Shewmr4_3697.
Step 3: 3-Dehydroquinate <=> 3-Dehydroshikimate. 3-Dehydroquinate <=> 3-Dehydroshikimate + H2O (R03084, EC 4.2.1.10). Catalysed by 3-dehydroquinate dehydratase II: Shewmr4_0511.
Step 4: 3-Dehydroshikimate <=> Shikimate. Shikimate + NADP+ <=> 3-Dehydroshikimate + NADPH + H+ (R02413, EC 1.1.1.25). Catalysed by shikimate dehydrogenase: Shewmr4_0037.
Step 5: Shikimate <=> Shikimate 3-phosphate. ATP + Shikimate <=> ADP + Shikimate 3-phosphate (R02412, EC 2.7.1.71). Catalysed by shikimate kinase: Shewmr4_3698.
Step 6: Shikimate 3-phosphate <=> 5-O-(1-Carboxyvinyl)-3-phosphoshikimate. Phosphoenolpyruvate + Shikimate 3-phosphate <=> Orthophosphate + 5-O-(1-Carboxyvinyl)-3-phosphoshikimate (R03460, EC 2.5.1.19). Catalysed by 3-phosphoshikimate 1-carboxyvinyltransferase: Shewmr4_1922.
Step 7: 5-O-(1-Carboxyvinyl)-3-phosphoshikimate <=> Chorismate. 5-O-(1-Carboxyvinyl)-3-phosphoshikimate <=> Chorismate + Orthophosphate (R01714, EC 4.2.3.5). Catalysed by chorismate synthase: Shewmr4_1416.

[Pyridoxal phosphate biosynthesis, erythrose-4P => pyridoxal-P (module M00124, complete in this genome)]
Step 1: D-Erythrose 4-phosphate <=> 4-Phospho-D-erythronate. D-Erythrose 4-phosphate + NAD+ + H2O <=> 4-Phospho-D-erythronate + NADH + H+ (R01825, EC 1.2.1.72). Catalysed by D-erythrose 4-phosphate dehydrogenase: Shewmr4_0774.
Step 2: 4-Phospho-D-erythronate <=> 2-Oxo-3-hydroxy-4-phosphobutanoate. 4-Phospho-D-erythronate + NAD+ <=> 2-Oxo-3-hydroxy-4-phosphobutanoate + NADH + H+ (R04210, EC 1.1.1.290). Catalysed by erythronate-4-phosphate dehydrogenase: Shewmr4_1423.
Step 3: 2-Oxo-3-hydroxy-4-phosphobutanoate <=> O-Phospho-4-hydroxy-L-threonine. O-Phospho-4-hydroxy-L-threonine + 2-Oxoglutarate <=> 2-Oxo-3-hydroxy-4-phosphobutanoate + L-Glutamate (R05085, EC 2.6.1.52). Catalysed by phosphoserine aminotransferase: Shewmr4_1920.
Step 4: O-Phospho-4-hydroxy-L-threonine <=> 2-Amino-3-oxo-4-phosphonooxybutyrate. O-Phospho-4-hydroxy-L-threonine + NAD+ <=> 2-Amino-3-oxo-4-phosphonooxybutyrate + NADH + H+ (R05681, EC 1.1.1.262). Catalysed by 4-hydroxythreonine-4-phosphate dehydrogenase: Shewmr4_0906.
Step 5: 2-Amino-3-oxo-4-phosphonooxybutyrate <=> 3-Amino-2-oxopropyl phosphate. 2-Amino-3-oxo-4-phosphonooxybutyrate <=> 3-Amino-2-oxopropyl phosphate + CO2 (R07406, EC 1.1.1.262). Catalysed by 4-hydroxythreonine-4-phosphate dehydrogenase: Shewmr4_0906.
Step 6: 3-Amino-2-oxopropyl phosphate <=> Pyridoxine phosphate. 3-Amino-2-oxopropyl phosphate + 1-Deoxy-D-xylulose 5-phosphate <=> Pyridoxine phosphate + Orthophosphate + 2 H2O (R05838, EC 2.6.99.2). Catalysed by pyridoxine 5-phosphate synthase: Shewmr4_2845.
Step 7: Pyridoxine phosphate <=> Pyridoxal phosphate. Pyridoxine phosphate + Oxygen <=> Hydrogen peroxide + Pyridoxal phosphate (R00278, EC 1.4.3.5). Catalysed by pyridoxamine 5'-phosphate oxidase: Shewmr4_1559.

[UDP-MurNAc biosynthesis, Fru-6P => UDP-MurNAc (module M00995, complete in this genome)]
Step 1: D-Fructose 6-phosphate <=> D-Glucosamine 6-phosphate. L-Glutamine + D-Fructose 6-phosphate <=> L-Glutamate + D-Glucosamine 6-phosphate (R00768, EC 2.6.1.16). Catalysed by glutamine---fructose-6-phosphate transaminase (isomerizing): Shewmr4_2934, Shewmr4_3920.
Step 2: D-Glucosamine 6-phosphate <=> alpha-D-Glucosamine 1-phosphate. alpha-D-Glucosamine 1-phosphate <=> D-Glucosamine 6-phosphate (R02060, EC 5.4.2.10). Catalysed by phosphoglucosamine mutase: Shewmr4_1021, Shewmr4_1333.
Step 3: alpha-D-Glucosamine 1-phosphate <=> N-Acetyl-alpha-D-glucosamine 1-phosphate. Acetyl-CoA + alpha-D-Glucosamine 1-phosphate <=> CoA + N-Acetyl-alpha-D-glucosamine 1-phosphate (R05332, EC 2.3.1.157). Catalysed by bifunctional UDP-N-acetylglucosamine pyrophosphorylase / glucosamine-1-phosphate N-acetyltransferase: Shewmr4_3923.
Step 4: N-Acetyl-alpha-D-glucosamine 1-phosphate <=> UDP-N-acetyl-alpha-D-glucosamine. UTP + N-Acetyl-alpha-D-glucosamine 1-phosphate <=> Diphosphate + UDP-N-acetyl-alpha-D-glucosamine (R00416, EC 2.7.7.23). Catalysed by bifunctional UDP-N-acetylglucosamine pyrophosphorylase / glucosamine-1-phosphate N-acetyltransferase: Shewmr4_3923.
Step 5: UDP-N-acetyl-alpha-D-glucosamine <=> UDP-N-acetyl-3-(1-carboxyvinyl)-D-glucosamine. Phosphoenolpyruvate + UDP-N-acetyl-alpha-D-glucosamine <=> UDP-N-acetyl-3-(1-carboxyvinyl)-D-glucosamine + Orthophosphate (R00660, EC 2.5.1.7). Catalysed by UDP-N-acetylglucosamine 1-carboxyvinyltransferase: Shewmr4_0685.
Step 6: UDP-N-acetyl-3-(1-carboxyvinyl)-D-glucosamine <=> UDP-N-acetylmuramate. UDP-N-acetylmuramate + NAD+ <=> UDP-N-acetyl-3-(1-carboxyvinyl)-D-glucosamine + NADH + H+ (R03191, EC 1.3.1.98). Catalysed by UDP-N-acetylmuramate dehydrogenase: Shewmr4_0181. Alternatively: UDP-N-acetylmuramate + NADP+ <=> UDP-N-acetyl-3-(1-carboxyvinyl)-D-glucosamine + NADPH + H+ (R03192, EC 1.3.1.98). Catalysed by UDP-N-acetylmuramate dehydrogenase: Shewmr4_0181.

[Tryptophan biosynthesis, chorismate => tryptophan (module M00023, complete in this genome)]
Step 1: Chorismate <=> Anthranilate. Chorismate + Ammonia <=> Anthranilate + Pyruvate + H2O (R00985, EC 4.1.3.27). Catalysed by anthranilate synthase component I: Shewmr4_1462; anthranilate synthase component II: Shewmr4_1461. Alternatively: Chorismate + L-Glutamine <=> Anthranilate + Pyruvate + L-Glutamate (R00986, EC 4.1.3.27). Catalysed by anthranilate synthase component I: Shewmr4_1462; anthranilate synthase component II: Shewmr4_1461.
Step 2: Anthranilate <=> N-(5-Phospho-D-ribosyl)anthranilate. N-(5-Phospho-D-ribosyl)anthranilate + Diphosphate <=> Anthranilate + 5-Phospho-alpha-D-ribose 1-diphosphate (R01073, EC 2.4.2.18). Catalysed by anthranilate phosphoribosyltransferase: Shewmr4_1460.
Step 3: N-(5-Phospho-D-ribosyl)anthranilate <=> 1-(2-Carboxyphenylamino)-1-deoxy-D-ribulose 5-phosphate (R03509, EC 5.3.1.24). Catalysed by indole-3-glycerol phosphate synthase / phosphoribosylanthranilate isomerase: Shewmr4_1459.
Step 4: 1-(2-Carboxyphenylamino)-1-deoxy-D-ribulose 5-phosphate <=> Indoleglycerol phosphate. 1-(2-Carboxyphenylamino)-1-deoxy-D-ribulose 5-phosphate <=> Indoleglycerol phosphate + CO2 + H2O (R03508, EC 4.1.1.48). Catalysed by indole-3-glycerol phosphate synthase / phosphoribosylanthranilate isomerase: Shewmr4_1459.
Step 5: Indoleglycerol phosphate <=> L-Tryptophan. L-Serine + Indoleglycerol phosphate <=> L-Tryptophan + D-Glyceraldehyde 3-phosphate + H2O (R02722, EC 4.2.1.20). Catalysed by tryptophan synthase alpha chain: Shewmr4_1457; tryptophan synthase beta chain: Shewmr4_1458.

[Glyoxylate cycle (module M00012, complete in this genome)]
Step 1: Acetyl-CoA + Oxaloacetate <=> Citrate. Reaction R00351 (Shewmr4_1630, Shewmr4_3630), as in step 1 of module M00009.
Step 2: Citrate <=> cis-Aconitate. Reaction R01325 (Shewmr4_0437), as in step 2 of module M00009.
Step 3: cis-Aconitate <=> Isocitrate. Reaction R01900 (Shewmr4_0437), as in step 2 of module M00009.
Step 4: Isocitrate <=> Glyoxylate. Isocitrate <=> Succinate + Glyoxylate (R00479, EC 4.1.3.1). Catalysed by isocitrate/methylisocitrate lyase: Shewmr4_2766.
Step 5: Acetyl-CoA + Glyoxylate <=> (S)-Malate. (S)-Malate + CoA <=> Acetyl-CoA + H2O + Glyoxylate (R00472, EC 2.3.3.9). Catalysed by malate synthase: Shewmr4_2767.
Step 6: (S)-Malate <=> Oxaloacetate. Reaction R00342 (Shewmr4_3339), as in step 10 of module M00009.

[Pyrimidine deoxyribonucleotide biosynthesis, UDP => dTTP (module M00938, complete in this genome)]
Step 1: UDP <=> dUDP. Reaction R02018 (Shewmr4_1916, Shewmr4_1915), as in step 7 of module M00053.
Step 2: dUDP <=> dUTP. Reaction R02331 (Shewmr4_1747), as in step 8 of module M00053.
Step 3: dUTP <=> dUMP. dUTP + H2O <=> dUMP + Diphosphate (R02100, EC 3.6.1.23). Catalysed by dUTP diphosphatase: Shewmr4_3599.
Step 4: dUMP <=> dTMP. dUMP + 5,10-Methylenetetrahydrofolate <=> Dihydrofolate + dTMP (R02101, EC 2.1.1.45). Catalysed by thymidylate synthase: Shewmr4_2861.
Step 5: dTMP <=> dTDP. ATP + dTMP <=> ADP + dTDP (R02094, EC 2.7.4.9). Catalysed by dTMP kinase: Shewmr4_1661.
Step 6: dTDP <=> dTTP. ATP + dTDP <=> ADP + dTTP (R02093, EC 2.7.4.6). Catalysed by nucleoside-diphosphate kinase: Shewmr4_1747.

[Guanine ribonucleotide biosynthesis, IMP => GDP,GTP (module M00050, complete in this genome)]
Step 1: IMP <=> Xanthosine 5'-phosphate. IMP + NAD+ + H2O <=> Xanthosine 5'-phosphate + NADH + H+ (R01130, EC 1.1.1.205). Catalysed by IMP dehydrogenase: Shewmr4_1234.
Step 2: Xanthosine 5'-phosphate <=> GMP. ATP + Xanthosine 5'-phosphate + Ammonia <=> AMP + Diphosphate + GMP (R01230, EC 6.3.5.2). Catalysed by GMP synthase (glutamine-hydrolysing): Shewmr4_1235. Alternatively: ATP + Xanthosine 5'-phosphate + L-Glutamine + H2O <=> AMP + Diphosphate + GMP + L-Glutamate (R01231, EC 6.3.5.2). Catalysed by GMP synthase (glutamine-hydrolysing): Shewmr4_1235.
Step 3: GMP <=> GDP. ATP + GMP <=> ADP + GDP (R00332, EC 2.7.4.8). Catalysed by guanylate kinase: Shewmr4_3613.
Step 4: GDP <=> GTP. ATP + GDP <=> ADP + GTP (R00330, EC 2.7.4.6). Catalysed by nucleoside-diphosphate kinase: Shewmr4_1747.

[Pyrimidine ribonucleotide biosynthesis, UMP => UDP/UTP,CDP/CTP (module M00052, complete in this genome)]
Step 1: UMP <=> UDP. ATP + UMP <=> ADP + UDP (R00158, EC 2.7.4.22). Catalysed by uridylate kinase: Shewmr4_2639.
Step 2: UDP <=> UTP. ATP + UDP <=> ADP + UTP (R00156, EC 2.7.4.6). Catalysed by nucleoside-diphosphate kinase: Shewmr4_1747.
Step 3: UTP <=> CTP. ATP + UTP + Ammonia <=> ADP + Orthophosphate + CTP (R00571, EC 6.3.4.2). Catalysed by CTP synthase: Shewmr4_1114. Alternatively: ATP + UTP + L-Glutamine + H2O <=> ADP + Orthophosphate + CTP + L-Glutamate (R00573, EC 6.3.4.2). Catalysed by CTP synthase: Shewmr4_1114.
Step 4: CTP <=> CDP. ATP + CDP <=> ADP + CTP (R00570, EC 2.7.4.6). Catalysed by nucleoside-diphosphate kinase: Shewmr4_1747.

[Tyrosine degradation, tyrosine => homogentisate (module M00044, complete in this genome)]
Step 1: L-Tyrosine <=> 3-(4-Hydroxyphenyl)pyruvate. L-Tyrosine + 2-Oxoglutarate <=> 3-(4-Hydroxyphenyl)pyruvate + L-Glutamate (R00734, EC 2.6.1.1, 2.6.1.57, 2.6.1.9). Catalysed by aspartate aminotransferase: Shewmr4_1921; histidinol-phosphate aminotransferase: Shewmr4_1798; aromatic-amino-acid transaminase: Shewmr4_2020.
Step 2: 3-(4-Hydroxyphenyl)pyruvate <=> Homogentisate. 3-(4-Hydroxyphenyl)pyruvate + Oxygen <=> Homogentisate + CO2 (R02521, EC 1.13.11.27). Catalysed by 4-hydroxyphenylpyruvate dioxygenase: Shewmr4_2292.
Step 3: Homogentisate <=> 4-Maleylacetoacetate. Homogentisate + Oxygen <=> 4-Maleylacetoacetate (R02519, EC 1.13.11.5). Catalysed by homogentisate 1,2-dioxygenase: Shewmr4_2291.
Step 4: 4-Maleylacetoacetate <=> 4-Fumarylacetoacetate (R03181, EC 5.2.1.2). Catalysed by maleylacetoacetate isomerase: Shewmr4_2603.
Step 5: 4-Fumarylacetoacetate <=> Acetoacetate + Fumarate. Acetoacetate + Fumarate <=> 4-Fumarylacetoacetate + H2O (R01364, EC 3.7.1.2). Catalysed by fumarylacetoacetate (FAA) hydrolase: Shewmr4_2604.

[NAD biosynthesis, aspartate => quinolinate => NAD (module M00115, complete in this genome)]
Step 1: L-Aspartate <=> Iminoaspartate. L-Aspartate + Oxygen <=> Iminoaspartate + Hydrogen peroxide (R00481, EC 1.4.3.16). Catalysed by L-aspartate oxidase: Shewmr4_2855.
Step 2: Iminoaspartate <=> Quinolinate. Quinolinate + 2 H2O + Orthophosphate <=> Iminoaspartate + Glycerone phosphate (R04292, EC 2.5.1.72). Catalysed by quinolinate synthase: Shewmr4_2025.
Step 3: Quinolinate <=> Nicotinate D-ribonucleotide. Nicotinate D-ribonucleotide + Diphosphate + CO2 <=> Quinolinate + 5-Phospho-alpha-D-ribose 1-diphosphate (R03348, EC 2.4.2.19). Catalysed by nicotinate-nucleotide pyrophosphorylase (carboxylating): Shewmr4_0424.
Step 4: Nicotinate D-ribonucleotide <=> Deamino-NAD+. ATP + Nicotinate D-ribonucleotide <=> Diphosphate + Deamino-NAD+ (R03005, EC 2.7.7.18). Catalysed by nicotinate-nucleotide adenylyltransferase: Shewmr4_0994.
Step 5: Deamino-NAD+ <=> NAD+. ATP + Deamino-NAD+ + Ammonia <=> AMP + Diphosphate + NAD+ (R00189, EC 6.3.1.5). Catalysed by NAD+ synthase: Shewmr4_2246.

[Coenzyme A biosynthesis, pantothenate => CoA (module M00120, complete in this genome)]
Step 1: Pantothenate <=> D-4'-Phosphopantothenate. ATP + Pantothenate <=> ADP + D-4'-Phosphopantothenate (R03018, EC 2.7.1.33). Catalysed by type I pantothenate kinase: Shewmr4_0183.
Step 2: D-4'-Phosphopantothenate <=> (R)-4'-Phosphopantothenoyl-L-cysteine. CTP + D-4'-Phosphopantothenate + L-Cysteine <=> CMP + Diphosphate + (R)-4'-Phosphopantothenoyl-L-cysteine (R04231, EC 6.3.2.5). Catalysed by phosphopantothenoylcysteine decarboxylase / phosphopantothenate---cysteine ligase: Shewmr4_3598.
Step 3: (R)-4'-Phosphopantothenoyl-L-cysteine <=> Pantetheine 4'-phosphate. (R)-4'-Phosphopantothenoyl-L-cysteine <=> Pantetheine 4'-phosphate + CO2 (R03269, EC 4.1.1.36). Catalysed by phosphopantothenoylcysteine decarboxylase / phosphopantothenate---cysteine ligase: Shewmr4_3598.
Step 4: Pantetheine 4'-phosphate <=> Dephospho-CoA. ATP + Pantetheine 4'-phosphate <=> Diphosphate + Dephospho-CoA (R03035, EC 2.7.7.3). Catalysed by pantetheine-phosphate adenylyltransferase: Shewmr4_3888.
Step 5: Dephospho-CoA <=> CoA. ATP + Dephospho-CoA <=> ADP + CoA (R00130, EC 2.7.1.24). Catalysed by dephospho-CoA kinase: Shewmr4_0417.

[Biotin biosynthesis, pimeloyl-ACP/CoA => biotin (module M00123, complete in this genome)]
Step 1: Pimeloyl-[acyl-carrier protein] <=> 8-Amino-7-oxononanoate. Pimeloyl-[acyl-carrier protein] + L-Alanine <=> 8-Amino-7-oxononanoate + Acyl-carrier protein + CO2 (R10124, EC 2.3.1.47). Catalysed by 8-amino-7-oxononanoate synthase: Shewmr4_2358.
Step 2: New starting compound: Pimeloyl-CoA <=> 8-Amino-7-oxononanoate. Pimeloyl-CoA + L-Alanine <=> 8-Amino-7-oxononanoate + CoA + CO2 (R03210, EC 2.3.1.47). Catalysed by 8-amino-7-oxononanoate synthase: Shewmr4_2358.
Step 3: 8-Amino-7-oxononanoate <=> 7,8-Diaminononanoate. S-Adenosyl-L-methionine + 8-Amino-7-oxononanoate <=> S-Adenosyl-4-methylthio-2-oxobutanoate + 7,8-Diaminononanoate (R03231, EC 2.6.1.62). Catalysed by adenosylmethionine---8-amino-7-oxononanoate aminotransferase: Shewmr4_2360.
Step 4: 7,8-Diaminononanoate <=> Dethiobiotin. ATP + 7,8-Diaminononanoate + CO2 <=> ADP + Orthophosphate + Dethiobiotin (R03182, EC 6.3.3.3). Catalysed by dethiobiotin synthetase: Shewmr4_2356.
Step 5: Dethiobiotin <=> Biotin. Dethiobiotin + Sulfur donor + 2 S-Adenosyl-L-methionine + 2 e- + 2 H+ <=> Biotin + 2 L-Methionine + 2 5'-Deoxyadenosine (R01078, EC 2.8.1.6). Catalysed by biotin synthase: Shewmr4_2359, Shewmr4_3255.

[Molybdenum cofactor biosynthesis, GTP => molybdenum cofactor (module M00880, complete in this genome)]
Step 1: GTP <=> (8S)-3',8-Cyclo-7,8-dihydroguanosine 5'-triphosphate. GTP + S-Adenosyl-L-methionine + Reduced acceptor <=> (8S)-3',8-Cyclo-7,8-dihydroguanosine 5'-triphosphate + 5'-Deoxyadenosine + L-Methionine + Acceptor (R09394, EC 4.1.99.22). Catalysed by GTP 3',8-cyclase: Shewmr4_0273, Shewmr4_3879.
Step 2: (8S)-3',8-Cyclo-7,8-dihydroguanosine 5'-triphosphate <=> Precursor Z. (8S)-3',8-Cyclo-7,8-dihydroguanosine 5'-triphosphate + H2O <=> Precursor Z + Diphosphate (R11372, EC 4.6.1.17). Catalysed by cyclic pyranopterin monophosphate synthase: Shewmr4_0274.
Step 3: Precursor Z <=> Molybdopterin. Precursor Z + 2 Thiocarboxy-[sulfur-carrier protein] <=> Molybdopterin + 2 Sulfur-carrier protein (R09395, EC 2.8.1.12). Catalysed by molybdopterin synthase catalytic subunit: Shewmr4_0276.
Step 4: Molybdopterin <=> Adenylated molybdopterin. ATP + Molybdopterin <=> Diphosphate + Adenylated molybdopterin (R09726, EC 2.7.7.75). Catalysed by molybdopterin adenylyltransferase: Shewmr4_0068.
Step 5: Adenylated molybdopterin <=> Molybdoenzyme molybdenum cofactor. Adenylated molybdopterin + Molybdate <=> Molybdoenzyme molybdenum cofactor + AMP + H2O (R09735, EC 2.10.1.1). Catalysed by molybdopterin molybdotransferase: Shewmr4_0132, Shewmr4_3878.

[Adenine ribonucleotide biosynthesis, IMP => ADP,ATP (module M00049, complete in this genome)]
Step 1: IMP <=> N6-(1,2-Dicarboxyethyl)-AMP. GTP + IMP + L-Aspartate <=> GDP + Orthophosphate + N6-(1,2-Dicarboxyethyl)-AMP (R01135, EC 6.3.4.4). Catalysed by adenylosuccinate synthase: Shewmr4_1068, Shewmr4_3266.
Step 2: N6-(1,2-Dicarboxyethyl)-AMP <=> AMP. N6-(1,2-Dicarboxyethyl)-AMP <=> Fumarate + AMP (R01083, EC 4.3.2.2). Catalysed by adenylosuccinate lyase: Shewmr4_1601.
Step 3: AMP <=> ADP. ATP + AMP <=> 2 ADP (R00127, EC 2.7.4.3). Catalysed by adenylate kinase: Shewmr4_2249.
Step 4: ADP <=> ATP. ATP + NDP <=> ADP + Nucleoside triphosphate (R00331, EC 2.7.4.6). Catalysed by nucleoside-diphosphate kinase: Shewmr4_1747.

[CMP-KDO biosynthesis, ribulose-5P => CMP-KDO (module M00063, complete in this genome)]
Step 1: D-Ribulose 5-phosphate <=> D-Arabinose 5-phosphate. D-Arabinose 5-phosphate <=> D-Ribulose 5-phosphate (R01530, EC 5.3.1.13). Catalysed by arabinose-5-phosphate isomerase: Shewmr4_0678.
Step 2: D-Arabinose 5-phosphate <=> 3-Deoxy-D-manno-octulosonate 8-phosphate. 3-Deoxy-D-manno-octulosonate 8-phosphate + Orthophosphate <=> Phosphoenolpyruvate + D-Arabinose 5-phosphate + H2O (R03254, EC 2.5.1.55). Catalysed by 2-dehydro-3-deoxyphosphooctonate aldolase (KDO 8-P synthase): Shewmr4_3163.
Step 3: 3-Deoxy-D-manno-octulosonate 8-phosphate <=> 3-Deoxy-D-manno-octulosonate. 3-Deoxy-D-manno-octulosonate 8-phosphate + H2O <=> 3-Deoxy-D-manno-octulosonate + Orthophosphate (R03350, EC 3.1.3.45). Catalysed by 3-deoxy-D-manno-octulosonate 8-phosphate phosphatase (KDO 8-P phosphatase): Shewmr4_0677.
Step 4: 3-Deoxy-D-manno-octulosonate <=> CMP-3-deoxy-D-manno-octulosonate. CTP + 3-Deoxy-D-manno-octulosonate <=> Diphosphate + CMP-3-deoxy-D-manno-octulosonate (R03351, EC 2.7.7.38). Catalysed by 3-deoxy-manno-octulosonate cytidylyltransferase (CMP-KDO synthetase): Shewmr4_1851.

[C1-unit interconversion, prokaryotes (module M00140, complete in this genome)]
Step 1: Tetrahydrofolate <=> 5,10-Methylenetetrahydrofolate. 5,10-Methylenetetrahydrofolate + Glycine + H2O <=> Tetrahydrofolate + L-Serine (R00945, EC 2.1.2.1). Catalysed by glycine hydroxymethyltransferase: Shewmr4_1094.
Step 2: 5,10-Methylenetetrahydrofolate <=> 5,10-Methenyltetrahydrofolate. 5,10-Methylenetetrahydrofolate + NADP+ <=> 5,10-Methenyltetrahydrofolate + NADPH (R01220, EC 1.5.1.5). Catalysed by methylenetetrahydrofolate dehydrogenase (NADP+) / methenyltetrahydrofolate cyclohydrolase: Shewmr4_2497.
Step 3: 5,10-Methenyltetrahydrofolate <=> 10-Formyltetrahydrofolate. 5,10-Methenyltetrahydrofolate + H2O <=> 10-Formyltetrahydrofolate + H+ (R01655, EC 3.5.4.9). Catalysed by methylenetetrahydrofolate dehydrogenase (NADP+) / methenyltetrahydrofolate cyclohydrolase: Shewmr4_2497.
Step 4: 10-Formyltetrahydrofolate <=> Tetrahydrofolate. Tetrahydrofolate + Formate + ATP <=> ADP + Orthophosphate + 10-Formyltetrahydrofolate (R00943, EC 6.3.4.3). Catalysed by formate--tetrahydrofolate ligase: Shewmr4_0561.

[Histidine degradation, histidine => N-formiminoglutamate => glutamate (module M00045, complete in this genome)]
Step 1: L-Histidine <=> Urocanate. L-Histidine <=> Urocanate + Ammonia (R01168, EC 4.3.1.3). Catalysed by histidine ammonia-lyase: Shewmr4_0100, Shewmr4_0344.
Step 2: Urocanate <=> 4-Imidazolone-5-propanoate. 4-Imidazolone-5-propanoate <=> Urocanate + H2O (R02914, EC 4.2.1.49). Catalysed by urocanate hydratase: Shewmr4_0099.
Step 3: 4-Imidazolone-5-propanoate <=> N-Formimino-L-glutamate. 4-Imidazolone-5-propanoate + H2O <=> N-Formimino-L-glutamate (R02288, EC 3.5.2.7). Catalysed by imidazolonepropionase: Shewmr4_0097.
Step 4: N-Formimino-L-glutamate <=> N-Formyl-L-glutamate. Reaction R02286. No gene is listed for this step.
Step 5: N-Formyl-L-glutamate <=> L-Glutamate. Reaction R00525. No gene is listed for this step.
- Alternative to steps 4-5: N-Formimino-L-glutamate <=> L-Glutamate. N-Formimino-L-glutamate + H2O <=> L-Glutamate + Formamide (R02285, EC 3.5.3.8). Catalysed by formiminoglutamase: Shewmr4_3550.

[Entner-Doudoroff pathway, glucose-6P => glyceraldehyde-3P + pyruvate (module M00008, complete in this genome)]
Step 1: beta-D-Glucose 6-phosphate <=> D-Glucono-1,5-lactone 6-phosphate. Reaction R02736 (Shewmr4_2046), as in step 1 of module M00004.
Step 2: D-Glucono-1,5-lactone 6-phosphate <=> 6-Phospho-D-gluconate. Reaction R02035 (Shewmr4_2045), as in step 2 of module M00004.
